Lactobacillus hilgardii DSM 20176 = ATCC 8290 (Tjmoutinho/Lactobacillus): Methane metabolism
Organism: Lentilactobacillus hilgardii DSM 20176 = ATCC 8290
3 reactions and 5 genes.
The model file names no subsystems; reactions are grouped by the subsystem or pathway that their identifiers have in BiGG, VMH, KEGG or MetaCyc, so a group may be only a fragment of its pathway.

reaction | equation | compartment | EC | gene rule | PMID
rxn03644_c: D-arabino-hex-3-ulose-6-phosphate isomerase | D-arabino-6-Phospho-hex-3-ulose <=> D-fructose-6-phosphate | cytosol | 5.3.1.27 | 1423757_._3_._peg_._2121 or 1423757_._3_._peg_._1611 | -
rxn00545_c: ATP:D-fructose-6-phosphate 1-phosphotransferase | ATP + D-fructose-6-phosphate <=> ADP + H+ + D-fructose-1,6-bisphosphate | cytosol | 2.7.1.11 | 1423757_._3_._peg_._111 or 1423757_._3_._peg_._1717 | -
rxn00549_c: D-Fructose-1,6-bisphosphate 1-phosphohydrolase | H2O + D-fructose-1,6-bisphosphate => Phosphate + D-fructose-6-phosphate | cytosol | 3.1.3.11 | 1423757_._3_._peg_._2025 | -